GCA_009680455.1 (dienerlab/2026_strain_course): UDP-alpha-D-galactose biosynthesis
Organism: an organism or community that the file does not name
3 reactions and 2 genes.

- UDP-glucose <=> UDP-galactose in the cytosol. UDPglucose 4-epimerase (EC 5.1.3.2), encoded by WKRD01000001_1_269 or WKRD01000003_1_196.
- UDP-N-acetylglucosamine <=> UDP-N-acetyl-D-galactosamine in the cytosol. UDP-N-acetyl-D-glucosamine 4-epimerase (EC 5.1.3.2), encoded by WKRD01000001_1_269 or WKRD01000003_1_196.
- dTDPglucose <=> dTDP-galactose in the cytosol. dTDPglucose 4-epimerase (EC 5.1.3.2), encoded by WKRD01000001_1_269 or WKRD01000003_1_196.